RNA polymerase - Cryptococcus deneoformans B-3501A
KEGG pathway cnb03020
Organism: Cryptococcus deneoformans B-3501A (Eukaryotes > Fungi > Basidiomycetes > Tremellomycetes)
The steps and any description are KEGG's general ones. This genome's genes are matched to them by orthology.
Class: Genetic Information Processing > Transcription

## Genes
  CNBD2790: hypothetical protein [K03010; EC 2.7.7.6]
  CNBE3710: hypothetical protein [K03006; EC 2.7.7.6]
  CNBE5120: hypothetical protein [K03011]
  CNBB3430: hypothetical protein [K03008]
  CNBD0780: hypothetical protein [K03012]
  CNBD1580: hypothetical protein [K03015]
  CNBI2080: hypothetical protein [K03017]
  CNBH0410: hypothetical protein [K03021; EC 2.7.7.6]
  CNBF4300: hypothetical protein [K03018; EC 2.7.7.6]
  CNBB4340: hypothetical protein [K03020]
  CNBD3310: hypothetical protein [K03027]
  CNBE5090: hypothetical protein [K03023]
  CNBE0370: hypothetical protein [K03026]
  CNBA5820: hypothetical protein [K14721]
  CNBF1070: hypothetical protein [K03025]
  CNBI1810: hypothetical protein [K03024]
  CNBJ1880: hypothetical protein [K03022]
  CNBG4050: hypothetical protein [K03019]
  CNBF0780: hypothetical protein [K03002; EC 2.7.7.6]
  CNBD3210: hypothetical protein [K02999; EC 2.7.7.6]
  CNBC4220: hypothetical protein [K03000]
  CNBK2180: hypothetical protein [K03004]
  CNBB4360: hypothetical protein [K03005]
  CNBA7540: hypothetical protein [K03013]
  CNBH1680: hypothetical protein [K03014]
  CNBH2490: hypothetical protein [K03016]
  CNBB5020: hypothetical protein [K03007]
